Glycerolipid metabolism in Lactiplantibacillus plantarum
Subsystem of Lactobacillus plantarum strain NAB1 (Tjmoutinho/Lactobacillus), a genome-scale metabolic model of Lactiplantibacillus plantarum. It holds 4 reactions and 10 genes.
The model file names no subsystems; reactions are grouped by the subsystem or pathway that their identifiers have in BiGG, VMH, KEGG or MetaCyc, so a group may be only a fragment of its pathway.

1. ATP:glycerol 3-phosphotransferase (rxn00615_c), EC 2.7.1.30
   ATP + Glycerol <=> ADP + H+ + Glycerol-3-phosphate  (cytosol)
   Genes: 1590_._226_._peg_._1761 or 1590_._226_._peg_._689

2. Glycerol:NAD+ oxidoreductase (rxn00763_c), EC 1.1.1.-, 1.1.1.1, 1.1.1.21
   NAD + Glycerol <=> NADH + H+ + D-Glyceraldehyde  (cytosol)
   Genes: 1590_._226_._peg_._1432 or 1590_._226_._peg_._1600 or 1590_._226_._peg_._2526 or 1590_._226_._peg_._2695 or 1590_._226_._peg_._2696 or 1590_._226_._peg_._3482

3. D-Glyceraldehyde:NAD+ oxidoreductase (rxn01286_c), EC 1.2.1.3
   H2O + NAD + D-Glyceraldehyde => NADH + 2 H+ + Glycerate  (cytosol)
   Genes: 1590_._226_._peg_._2896

4. propane-1,3-diol:NAD+ 1-oxidoreductase (rxn02235_c), EC 1.1.1.202
   NAD + 1,3-Propanediol <=> NADH + H+ + 3-Hydroxypropanal  (cytosol)
   Genes: 1590_._226_._peg_._1431 or 1590_._226_._peg_._1431

Genes: 1590_._226_._peg_._1761, 1590_._226_._peg_._689, 1590_._226_._peg_._1432, 1590_._226_._peg_._1600, 1590_._226_._peg_._2526, 1590_._226_._peg_._2695, 1590_._226_._peg_._2696, 1590_._226_._peg_._3482, 1590_._226_._peg_._1431, 1590_._226_._peg_._2896